AGORA2 Escherichia coli MS 196 1: Glyoxylate and dicarboxylate metabolism
Organism: Escherichia coli MS 196 1
20 reactions and 40 genes.

1. 2-Hydroxy-3-oxoadipate glyoxylate-lyase (carboxylating) (2H3OGL)
   2-Hydroxy-3-oxoadipate + CO2 <=> 2-Oxoglutarate + glyoxylate + H+  (cytosol)
   Genes: HMPREF9551_RS09980

2. glyoxalate carboligase (GLXCL), EC 4.1.1.47
   2 glyoxylate + H+ => 2-Hydroxy-3-oxopropanoate + CO2  (cytosol)
   Genes: HMPREF9551_RS16550 or WP_001096881.1
   MetaNetX MNXR2736

3. hydroxypyruvate isomerase (HPYRI), EC 5.3.1.22
   3-hydroxypyruvate <=> 2-Hydroxy-3-oxopropanoate  (cytosol)
   Genes: HMPREF9551_RS09145 or HMPREF9551_RS16555 or WP_000943544.1 or WP_001136934.1
   MetaNetX MNXR3014

4. tartronate semialdehyde reductase irreversible (TRSAR)
   2-Hydroxy-3-oxopropanoate + H+ + NADH => D-glycerate + NAD+  (cytosol)
   Genes: (HMPREF9551_RS16560 or WP_000765839.1 or HMPREF9551_RS18800 or WP_001303675.1) or (HMPREF9551_RS18800 or WP_001303675.1 or HMPREF9551_RS16560 or WP_000765839.1)

5. Glycerate Kinase (GLYCK2), EC 2.7.1.165, 2.7.1.31
   ATP + D-glycerate => D-Glycerate 2-phosphate + ADP + H+  (cytosol)
   Genes: HMPREF9551_RS15110 or HMPREF9551_RS08515 or WP_000789751.1
   KEGG R08572; MetaNetX MNXR100329

6. tartronate semialdehyde reductase, NADP (TRSARry), EC 1.1.1.60
   2-Hydroxy-3-oxopropanoate + H+ + NADPH <=> D-glycerate + NADP+  (cytosol)
   Genes: (HMPREF9551_RS16560 or WP_000765839.1 or HMPREF9551_RS18800 or WP_001303675.1) or (HMPREF9551_RS18800 or WP_001303675.1 or HMPREF9551_RS16560 or WP_000765839.1)
   MetaNetX MNXR6034

7. Glyoxylate Oxidase (GLXO1)
   glyoxylate + H2O + NAD+ => 2 H+ + NADH + oxalate(2-)  (cytosol)
   Genes: WP_000153502.1 or WP_000183980.1
   MetaNetX MNXR100304

8. Glyoxylate synthase, reversible (GLXS), EC 2.3.3.9
   CoA + H+ + L-malate <=> Acetyl-CoA + glyoxylate + H2O  (cytosol)
   Genes: 749548.3.1813_44.peg or 749548.3.680_45.peg
   MetaNetX MNXR3388

9. Formate Dehydrogenase (FDH), EC 1.2.1.2
   Formate + NAD+ => CO2 + NADH  (cytosol)
   Genes: HMPREF9551_RS22910 or (HMPREF9551_RS22920 or HMPREF9551_RS22925) or HMPREF9551_RS22915 or HMPREF9551_RS19885 or (HMPREF9551_RS20270 or HMPREF9551_RS20265) or HMPREF9551_RS20260 or HMPREF9551_RS0124370 or HMPREF9551_RS20275 or WP_000115943.1
   Rhea 15988; KEGG R00519; MetaNetX MNXR99475

10. Glycolaldehyde dehydrogenase (GCALDDr), EC 1.2.1.21
   glycolaldehyde + H2O + NAD+ <=> glycolate + 2 H+ + NADH  (cytosol)
   Genes: HMPREF9551_RS23555
   MetaNetX MNXR2565

11. Glycolate oxidase (GLYCTO1), EC 1.1.3.15
   glycolate + O2 => glyoxylate + Hydrogen peroxide  (cytosol)
   Genes: unknown gene and HMPREF9551_RS20850
   Rhea 25314; KEGG R00475; MetaNetX MNXR100338

12. Glycolate oxidase (GLYCTO2), EC 1.1.3.15
   glycolate + Ubiquinone-8 => glyoxylate + Ubiquinol-8  (cytosol)
   Genes: HMPREF9551_RS20855 and HMPREF9551_RS20850 and HMPREF9551_RS20860
   MetaNetX MNXR55600

13. Glycolate oxidase (GLYCTO3), EC 1.1.3.15
   glycolate + Menaquinone 8 => glyoxylate + Menaquinol 8  (cytosol)
   Genes: HMPREF9551_RS20850 and HMPREF9551_RS20860 and HMPREF9551_RS20855
   MetaNetX MNXR69173

14. Glycolate oxidase (GLYCTO4), EC 1.1.3.15
   2-Demethylmenaquinone 8 + glycolate => 2-Demethylmenaquinol 8 + glyoxylate  (cytosol)
   Genes: HMPREF9551_RS20850 and HMPREF9551_RS20860 and HMPREF9551_RS20855
   MetaNetX MNXR69174

15. lacaldehyde reductase (S-propane-1,2-diol forming) (LCARS), EC 1.1.1.77
   H+ + (S)-lactaldehyde + NADH <=> (S)-propane-1,2-diol + NAD+  (cytosol)
   Genes: (WP_000013588.1 or HMPREF9551_RS11080) or (WP_000013588.1 or HMPREF9551_RS11080)
   Rhea 15936; KEGG R02258; MetaNetX MNXR95714

16. Phosphoglycolate Phosphatase (PGLYCP), EC 3.1.3.18
   2-phosphonatoglycolate(3-) + H2O => glycolate + phosphate  (cytosol)
   Genes: WP_001031729.1 or HMPREF9551_RS16205
   MetaNetX MNXR4193

17. (R,R)-tartrate carboxy-lyase (D-glycerate-forming), irreversible (TARCGLYLi)
   H+ + L-tartrate => CO2 + D-glycerate  (cytosol)
   Genes: HMPREF9551_RS12555 and HMPREF9551_RS12555

18. L(+)-tartrate dehydratase (TARTD), EC 4.2.1.32
   L-tartrate => H2O + Oxaloacetate  (cytosol)
   Genes: HMPREF9551_RS19015 or HMPREF9551_RS19010
   MetaNetX MNXR8544

19. tartrate dehydrogenase (TARTRDH), EC 1.1.1.93
   NAD+ + L-tartrate <=> H+ + NADH + Oxaloglycolate  (cytosol)
   Genes: (HMPREF9551_RS12555 and HMPREF9551_RS12555) or HMPREF9551_RS12555
   MetaNetX MNXR93883

20. meso-Tartaric acid:NAD+ oxidoreductase (TARTRDH2), EC 1.1.1.93
   NAD+ + meso-Tartrate <=> H+ + NADH + Oxaloglycolate  (cytosol)
   Genes: (HMPREF9551_RS12555 and HMPREF9551_RS12555) or HMPREF9551_RS12555
   MetaNetX MNXR7120

Genes: HMPREF9551_RS09980, HMPREF9551_RS22910, HMPREF9551_RS22920, HMPREF9551_RS22925, HMPREF9551_RS22915, HMPREF9551_RS19885, HMPREF9551_RS20270, HMPREF9551_RS20265, HMPREF9551_RS20260, HMPREF9551_RS0124370, HMPREF9551_RS20275, WP_000115943.1, HMPREF9551_RS23555, HMPREF9551_RS16550, WP_001096881.1, WP_000153502.1, WP_000183980.1, 749548.3.1813_44.peg, 749548.3.680_45.peg, HMPREF9551_RS15110, HMPREF9551_RS08515, WP_000789751.1, HMPREF9551_RS20850, HMPREF9551_RS20855, HMPREF9551_RS20860, HMPREF9551_RS09145, HMPREF9551_RS16555, WP_000943544.1, WP_001136934.1, WP_000013588.1, HMPREF9551_RS11080, WP_001031729.1, HMPREF9551_RS16205, HMPREF9551_RS12555, HMPREF9551_RS19015, HMPREF9551_RS19010, HMPREF9551_RS16560, WP_000765839.1, HMPREF9551_RS18800, WP_001303675.1